One subsystem of AGORA2 Escherichia coli DEC10E, a genome-scale metabolic model of Escherichia coli DEC10E, version 2.01: 21 reactions and 27 genes.

1. L-aspartate oxidase, EC 1.4.3.16
   L-aspartate + Water + O2 -> Hydrogen peroxide + Ammonium + Oxaloacetate  (cytosol)
   Genes: WP_001094499.1 or BE83_RS09930

2. L-aspartate oxidase, EC 1.4.3.16
   L-aspartate + Fumarate -> proton + Iminoaspartate + Succinate  (cytosol)

3. quinolinate synthase, EC 4.1.99.-
   Dihydroxyacetone phosphate + Iminoaspartate -> 2 Water + hydrogenphosphate + quinolinate(2-)  (cytosol)
   Genes: 868184.3.864.peg

4. Nicotinate-Nucleotide Diphosphorylase (Carboxylating), EC 2.4.2.19
   2 proton + 5-Phospho-alpha-D-ribose 1-diphosphate + quinolinate(2-) -> Carbon dioxide + Nicotinate D-ribonucleotide + Diphosphate  (cytosol)
   Genes: 868184.3.125.peg

5. Nicotinate-Nucleotide Adenylyltransferase, EC 2.7.7.1, 2.7.7.18
   ATP + proton + Nicotinate D-ribonucleotide -> Deamino-NAD+ + Diphosphate  (cytosol)
   Genes: 868184.3.742.peg

6. NAD synthase (nh3), EC 6.3.1.5, 6.3.5.1
   ATP + Deamino-NAD+ + Ammonium -> AMP + proton + Nicotinamide adenine dinucleotide + Diphosphate  (cytosol)
   Genes: 868184.3.1957.peg

7. NAD Synthase (Glutamine-Hydrolysing), EC 6.3.5.1
   ATP + Deamino-NAD+ + L-glutamine + Water -> AMP + L-glutamate + proton + Nicotinamide adenine dinucleotide + Diphosphate  (cytosol)
   Genes: WP_001433522.1

8. Deamino-NAD+ Nucleotidohydrolase, EC 3.6.1.9
   Deamino-NAD+ + Water <-> AMP + 2 proton + Nicotinate D-ribonucleotide  (cytosol)
   Genes: WP_005077413.1

9. Nicotinate-nucleotide dimethylbenzimidazole phosphoribosyltransferase, EC 2.4.2.21
   5,6-Dimethylbenzimidazole + Nicotinate D-ribonucleotide -> N1-(5-Phospho-alpha-D-ribosyl)-5,6-dimethylbenzimidazole + proton + Nicotinate  (cytosol)
   Genes: BE83_RS13075 or WP_001193783.1

10. NAPRTase, EC 2.4.2.11
   proton + Nicotinate + 5-Phospho-alpha-D-ribose 1-diphosphate -> Nicotinate D-ribonucleotide + Diphosphate  (cytosol)
   Genes: BE83_RS18225 or WP_001433260.1

11. Nicotinate D-Ribonucleotide Phosphohydrolase, EC 3.1.3.-, 3.1.3.5
   Water + Nicotinate D-ribonucleotide -> Nicotinate D-ribonucleoside + hydrogenphosphate  (cytosol)
   Genes: BE83_RS20905

12. nucleotide phosphatase, EC 2.4.2.1
   proton + Nicotinate + alpha-D-Ribose 1-phosphate <-> Nicotinate D-ribonucleoside + hydrogenphosphate  (cytosol)
   Genes: BE83_RS00450 or (WP_000084573.1 or WP_000224879.1)

13. L-aspartate oxidase, EC 1.4.3.16
   L-aspartate + O2 -> Hydrogen peroxide + proton + Iminoaspartate  (cytosol)
   Genes: 868184.3.2990.peg

14. NAD diphosphatase, EC 3.6.1.22, 3.6.1.9
   Water + Nicotinamide adenine dinucleotide -> AMP + 2 proton + NMN  (cytosol)
   Genes: WP_005077413.1

15. nicotinamide-nucleotide adenylyltransferase, EC 2.7.7.1, 2.7.7.18
   ATP + proton + NMN -> Nicotinamide adenine dinucleotide + Diphosphate  (cytosol)
   Genes: BE83_RS23310 or BE83_RS19960

16. NMN phosphatase, EC 3.1.3.2
   ADP + proton + NMN -> ATP + N-Ribosylnicotinamide  (cytosol)
   Genes: BE83_RS23310 or BE83_RS23145

17. Purine-Nucleoside Phosphorylase, EC 2.4.2.-, 2.4.2.1
   hydrogenphosphate + N-Ribosylnicotinamide <-> proton + Nicotinamide + alpha-D-Ribose 1-phosphate  (cytosol)
   Genes: BE83_RS00450 or (WP_000224879.1 or WP_000084573.1)

18. nicotinamidase, EC 3.5.1.19
   Water + Nicotinamide -> Nicotinate + Ammonium  (cytosol)
   Genes: BE83_RS14400

19. NAD Kinase, EC 2.7.1.23
   ATP + Nicotinamide adenine dinucleotide -> ADP + proton + Nicotinamide adenine dinucleotide phosphate  (cytosol)
   Genes: BE83_RS09770

20. NAD kinase (dTTP), EC 2.7.1.23
   dTTP + Nicotinamide adenine dinucleotide -> dTDP + proton + Nicotinamide adenine dinucleotide phosphate  (cytosol)
   Genes: BE83_RS09770

21. NAD(P) transhydrogenase (B-specific), EC 1.6.1.1
   Nicotinamide adenine dinucleotide + Nicotinamide adenine dinucleotide phosphate - reduced <-> Nicotinamide adenine dinucleotide - reduced + Nicotinamide adenine dinucleotide phosphate  (cytosol)
   Genes: (BE83_RS02550 or WP_001120810.1) or BE83_RS15175 or (BE83_RS15180 or WP_000014046.1)

Subsystem: NAD metabolism